One subsystem of Generated by homology with MetaCyc database (JunGeng/Microbiota-D3), a genome-scale metabolic model of Methanosphaera stadtmanae DSM 3091: 7 reactions and 13 genes.

1. fructose-bisphosphate aldolase;fructose-1,6-bisphosphate aldolase;D-fructose-1,6-bisphosphate D-glyceraldehyde-3-phosphate-lyase (glycerone-phosphate-forming);fructose bisphosphate aldolase;D-fructose 1,6-bisphosphate aldolase, EC 4.1.2.13
   beta-D-fructose 1,6-bisphosphate <-> glycerone phosphate + D-glyceraldehyde 3-phosphate  (system)
   Genes: MSP_RS00450

2. triose phosphate isomerase;D-glyceraldehyde-3-phosphate aldose-ketose-isomerase;triosephosphate isomerase;triose-phosphate isomerase, EC 5.3.1.1
   D-glyceraldehyde 3-phosphate <-> glycerone phosphate  (system)
   Genes: MSP_RS06865 or tpiA

3. 2,3-bisphosphoglycerate-independent phosphoglycerate mutase;2,3-bisphosphoglycerate-dependent phosphoglycerate mutase;cofactor-independent phosphoglycerate mutase, EC 5.4.2.12
   2-phospho-D-glycerate <-> 3-phospho-D-glycerate  (system)
   Genes: MSP_RS02430 or MSP_RS06450

4. pyruvate synthase;pyruvate:ferredoxin oxidoreductase;pyruvate ferredoxin oxidoreductase;pyruvate-ferredoxin oxidoreductase, EC 1.2.7.1
   CoA + 2 Oxidized-ferredoxins + pyruvate <-> acetyl-CoA + CO2 + H+ + 2 Reduced-ferredoxins  (system)
   Genes: MSP_RS01685 or porD or porA or porB

5. enolase;phosphoglycerate enolase;phosphopyruvate hydratase, EC 4.2.1.11
   2-phospho-D-glycerate <-> phosphoenolpyruvate + H2O  (system)
   Genes: eno

6. phosphoenolpyruvate synthetase;pyruvate, water dikinase, EC 2.7.9.2
   ATP + pyruvate + H2O <-> AMP + phosphoenolpyruvate + 2 H+ + phosphate  (system)
   Genes: ppsA

7. pyruvate carboxylase, EC 6.4.1.1
   ATP + hydrogencarbonate + pyruvate -> ADP + oxaloacetate + H+ + phosphate  (system)
   Genes: MSP_RS04555 or oadA

Genes: MSP_RS00450, MSP_RS02430, MSP_RS06450, MSP_RS01685, porD, porA, porB, eno, MSP_RS06865, tpiA, MSP_RS04555, oadA, ppsA

Subsystem: gluconeogenesis II (Methanobacterium thermoautotrophicum)